Cardiolipin Biosynthesis CL(11:0/a-13:0/18:0/a-21:0) (SMP0611959)

Organism: Rattus norvegicus
Category: Metabolite Pathway / Metabolic
Propagated by homology from SMP0185768

Summary:
Cardiolipin (CL) is an important component of the inner mitochondrial membrane where it constitutes about 20% of the total lipid composition. It is essential for the optimal function of numerous enzymes that are involved in mitochondrial energy metabolism (Wikipedia). Cardiolipin biosynthesis occurs mainly in the mitochondria, but there also exists an alternative synthesis route for CDP-diacylglycerol that takes place in the endoplasmic reticulum. This second route may supplement this pathway. All membrane-localized enzymes are coloured dark green in the image. First, dihydroxyacetone phosphate (or glycerone phosphate) from glycolysis is used by the cytosolic enzyme glycerol-3-phosphate dehydrogenase [NAD(+)] to synthesize sn-glycerol 3-phosphate. Second, the mitochondrial outer membrane enzyme glycerol-3-phosphate acyltransferase esterifies an acyl-group to the sn-1 position of sn-glycerol 3-phosphate to form 1-acyl-sn-glycerol 3-phosphate (lysophosphatidic acid or LPA). Third, the enzyme 1-acyl-sn-glycerol-3-phosphate acyltransferase converts LPA into phosphatidic acid (PA or 1,2-diacyl-sn-glycerol 3-phosphate) by esterifying an acyl-group to the sn-2 position of the glycerol backbone. PA is then transferred to the inner mitochondrial membrane to continue cardiolipin synthesis. Fourth, magnesium-dependent phosphatidate cytidylyltransferase catalyzes the conversion of PA into CDP-diacylglycerol. Fifth, CDP-diacylglycerol--glycerol-3-phosphate 3-phosphatidyltransferase synthesizes phosphatidylglycerophosphate (PGP). Sixth, phosphatidylglycerophosphatase and protein-tyrosine phosphatase dephosphorylates PGP to form phosphatidylglycerol (PG). Last, cardiolipin synthase catalyzes the synthesis of cardiolipin by transferring a phosphatidyl group from a second CDP-diacylglycerol to PG. It requires a divalent metal cation cofactor.

References:
PMID 15057822, PMID 22673903, PMID 15489334, PMID 15632090